One subsystem of Model Exported from COBRA Toolbox (emilpaulitz/PCM), a genome-scale metabolic model of Arabidopsis thaliana: 22 reactions and 42 genes.

1. N6-(1,2-dicarboxyethyl)AMP AMP-lyase (fumarate-forming), EC 4.3.2.2
   adenylo-succinate => Adenosine 5-monophosphate + Fumarate  (chloroplast)

2. 2-(Nomega-L-arginino)succinate arginine-lyase (fumarate-forming), EC 4.3.2.1
   N-(L-Arginino)succinate <=> L-Arginine + 2 H+, proton + Fumarate  (chloroplast)
   Genes: EZV62_021838

3. L-glutamate:NAD+ oxidoreductase (transaminating), EC 1.4.1.14
   Nicotinamide adenine dinucleotide - reduced + alpha-Ketoglutarate, 2-Oxoglutarate + Glutamine + H+, proton => Nicotinamide adenine dinucleotide + 2 Glutamate  (chloroplast)
   Genes: lcl_VAHF01000002.1_prot_TXG71224.1_3081

4. L-alanine:2-oxoglutarate aminotransferase, EC 2.6.1.2
   alpha-Ketoglutarate, 2-Oxoglutarate + L-Alanine <=> Pyruvate + Glutamate  (chloroplast)
   Genes: lcl_VAHF01000002.1_prot_TXG68174.1_31 or lcl_VAHF01000008.1_prot_TXG56221.1_491

5. Asp aminotransferase, EC 2.6.1.12
   Oxaloacetate + L-Alanine <=> Pyruvate + Aspartate  (chloroplast)
   Genes: lcl_VAHF01000005.1_prot_TXG61400.1_688 or lcl_VAHF01000005.1_prot_TXG62037.1_1325 or lcl_VAHF01000005.1_prot_TXG62232.1_1520

6. L-Aspartate:2-oxoglutarate aminotransferase, EC 2.6.1.1
   alpha-Ketoglutarate, 2-Oxoglutarate + Aspartate <=> Glutamate + Oxaloacetate  (chloroplast)
   Genes: lcl_VAHF01000005.1_prot_TXG62232.1_1520

7. 5-phosphoribosylamine:diphosphate phospho-alpha-D-ribosyltransferase (glutamate-amidating), EC 2.4.2.14
   Diphosphate, Pyrophosphate + Glutamate + 5-phospho-beta-D-ribosylaminium <=> H2O, water + Glutamine + 5-Phosphoribosyl 1-pyrophosphate  (chloroplast)
   Genes: EZV62_011673 or EZV62_025159 or lcl_VAHF01000004.1_prot_TXG64679.1_2255 or lcl_VAHF01000012.1_prot_TXG49284.1_818

8. L-glutamine amidohydrolase, EC 1.4.7.1, 2.6.1.85, 6.3.4.2, 6.3.5.5
   H2O, water + Glutamine => Ammonia + Glutamate  (chloroplast)
   Genes: lcl_VAHF01000002.1_prot_TXG70168.1_2025 or lcl_VAHF01000002.1_prot_TXG71224.1_3081

9. L-glutamate:NADP+ oxidoreductase (deaminating), EC 1.4.1.13, 1.4.1.3, 1.4.1.4
   H2O, water + Nicotinamide adenine dinucleotide phosphate + Glutamate <=> Nicotinamide adenine dinucleotide phosphate - reduced + Ammonia + alpha-Ketoglutarate, 2-Oxoglutarate + H+, proton  (chloroplast)
   Genes: P28998
   Note: Imported from aragem model, gpr from Uniprot

10. L-glutamate:NADP+ oxidoreductase (transaminating), EC 1.4.1.13
   Nicotinamide adenine dinucleotide phosphate - reduced + alpha-Ketoglutarate, 2-Oxoglutarate + Glutamine + H+, proton => Nicotinamide adenine dinucleotide phosphate + 2 Glutamate  (chloroplast)
   Genes: lcl_VAHF01000002.1_prot_TXG71224.1_3081

11. L-glutamate:NAD+ oxidoreductase (deaminating), EC 1.4.1.14, 1.4.1.2, 1.4.1.3
   H2O, water + Nicotinamide adenine dinucleotide + Glutamate <=> Nicotinamide adenine dinucleotide - reduced + Ammonia + alpha-Ketoglutarate, 2-Oxoglutarate + H+, proton  (chloroplast)
   Genes: GLT1
   Note: Imported from aragem model, gpr from Uniprot

12. 4-aminobutanoate:2-oxoglutarate aminotransferase, EC 2.6.1.19
   alpha-Ketoglutarate, 2-Oxoglutarate + H+, proton + 4-Aminobutanoate <=> Glutamate + Succinate semialdehyde  (chloroplast)
   Genes: Potri.016G018500 or Potri.006G020900
   Note: Evidence and GPR from Uniprot or BRENDA

13. L-glutamate 1-carboxy-lyase (4-aminobutanoate-forming), EC 4.1.1.15
   Glutamate + H+, proton => CO2, carbon dioxide + 4-Aminobutanoate  (chloroplast)
   Genes: Potri.T059300 or Potri.010G100500 or Potri.T059200 or Potri.008G141100 or Potri.004G075300 or Potri.004G075200 or Potri.012G039000
   Note: Evidence and GPR from Uniprot or BRENDA

14. carbon-dioxide:ammonia ligase (ADP-forming,carbamate-phosphorylating), EC 6.3.4.16
   H2O, water + 2 Adenosine 5-triphosphate + CO2, carbon dioxide + Ammonia => 2 Adenosine 5-diphosphate + Orthophosphate + 3 H+, proton + Carbamoyl phosphate  (chloroplast)
   Genes: CARB
   Note: Imported from aragem model, gpr from Uniprot

15. carbamoyl-phosphate:L-aspartate carbamoyltransferase, EC 2.1.3.2
   Aspartate + Carbamoyl phosphate => Orthophosphate + H+, proton + N-Carbamoyl-L-aspartate  (chloroplast)
   Genes: EZV62_004069 or lcl_VAHF01000002.1_prot_TXG69131.1_988 or lcl_VAHF01000002.1_prot_TXG69133.1_990 or lcl_VAHF01000002.1_prot_TXG69134.1_991

16. succinate-semialdehyde:NAD+ oxidoreductase, EC 1.2.1.16, 1.2.1.24
   H2O, water + Nicotinamide adenine dinucleotide + Succinate semialdehyde => Nicotinamide adenine dinucleotide - reduced + H+, proton + Succinate  (chloroplast)
   Genes: Potri.016G102000 or Potri.010G174000 or Potri.008G081900
   Note: Evidence and GPR from Uniprot or BRENDA

17. L-Aspartic acid:oxygen oxidoreductase (deaminating), EC 1.4.3.16
   H2O, water + O2, oxygen + Aspartate => Ammonia + Hydrogen peroxide + Oxaloacetate  (chloroplast)
   Genes: EZV62_019917 or lcl_VAHF01000009.1_prot_TXG54661.1_1148

18. L-aspartate:L-glutamine amido-ligase (AMP-forming), EC 6.3.5.4
   H2O, water + Adenosine 5-triphosphate + Aspartate + Glutamine => Diphosphate, Pyrophosphate + Adenosine 5-monophosphate + Glutamate + H+, proton + L-Asparagine  (chloroplast)

19. L-asparagine amidohydrolase, EC 3.5.1.1, 3.5.1.38, 3.5.5.4
   H2O, water + L-Asparagine => Ammonia + Aspartate  (chloroplast)
   Genes: Potri.004G199600 or Potri.006G207700 or Potri.009G161001 or Potri.016G074200 or Potri.002G122900 or Potri.014G080600 or Potri.012G063400 or Potri.014G022900
   Note: Evidence and GPR from Uniprot or BRENDA

20. L-Citrulline:L-aspartate ligase (AMP-forming), EC 6.3.4.5
   Adenosine 5-triphosphate + Aspartate + L-Citrulline => Diphosphate, Pyrophosphate + Adenosine 5-monophosphate + N-(L-Arginino)succinate  (chloroplast)

21. 2-oxoglutaramate amidohydrolase, EC 3.5.1.111, 3.5.1.3
   H2O, water + 2-Oxoglutaramate => Ammonia + alpha-Ketoglutarate, 2-Oxoglutarate + H+, proton  (chloroplast)
   Genes: AT5G12040
   Note: Imported from aragem model, gpr from Uniprot

22. 2-oxosuccinamate amidohydrolase, EC 3.5.1.3
   H2O, water + 2-Oxosuccinamate => Ammonia + Oxaloacetate + H+, proton  (chloroplast)
   Genes: AT5G12040
   Note: Imported from aragem model, gpr from Uniprot

Genes: lcl_VAHF01000002.1_prot_TXG71224.1_3081, lcl_VAHF01000002.1_prot_TXG70168.1_2025, lcl_VAHF01000002.1_prot_TXG68174.1_31, lcl_VAHF01000008.1_prot_TXG56221.1_491, lcl_VAHF01000005.1_prot_TXG62232.1_1520, EZV62_019917, lcl_VAHF01000009.1_prot_TXG54661.1_1148, EZV62_011673, EZV62_025159, lcl_VAHF01000004.1_prot_TXG64679.1_2255, lcl_VAHF01000012.1_prot_TXG49284.1_818, EZV62_021838, EZV62_004069, lcl_VAHF01000002.1_prot_TXG69131.1_988, lcl_VAHF01000002.1_prot_TXG69133.1_990, lcl_VAHF01000002.1_prot_TXG69134.1_991, lcl_VAHF01000005.1_prot_TXG61400.1_688, lcl_VAHF01000005.1_prot_TXG62037.1_1325, CARB, P28998, AT5G12040, GLT1, Potri.004G199600, Potri.006G207700, Potri.009G161001, Potri.016G074200, Potri.002G122900, Potri.014G080600, Potri.012G063400, Potri.014G022900, Potri.016G102000, Potri.010G174000, Potri.008G081900, Potri.016G018500, Potri.006G020900, Potri.T059300, Potri.010G100500, Potri.T059200, Potri.008G141100, Potri.004G075300, Potri.004G075200, Potri.012G039000

Subsystem: Alanine, aspartate and glutamate metabolism